CoA synthesis in Streptococcus pneumoniae GA02506
Subsystem of AGORA2 Streptococcus pneumoniae GA02506, a genome-scale metabolic model of Streptococcus pneumoniae GA02506, version 2.01. It holds 9 reactions and 8 genes.

reaction | equation | compartment | EC | gene rule | PMID
ACPS1: acyl-carrier protein synthase | apoprotein + Coenzyme A -> acyl carrier protein + proton + adenosine 3,5-bismonophosphate(4-) | cytosol | 2.7.8.7 | CN78_RS10645 | -
DPRr: 2 dehydropantoate 2 reductase | 2-Dehydropantoate + proton + Nicotinamide adenine dinucleotide phosphate - reduced <-> Nicotinamide adenine dinucleotide phosphate + (R)-Pantoate | cytosol | 1.1.1.169 | CN78_RS05085 | -
PNTK: Pantothenate Kinase | ATP + (R)-Pantothenate -> D-4-Phosphopantothenate + ADP + proton | cytosol | 2.7.1.33 | 1069626.3.776_7.peg | -
PPNCL3: Phosphopantothenate-Cysteine Ligase | D-4-Phosphopantothenate + ATP + L-cysteine -> N-((R)-4-Phosphopantothenoyl)-L-cysteine + AMP + proton + Diphosphate | cytosol | 6.3.2.-, 6.3.2.5 | CN78_RS08460 | -
PPCDC: Phosphopantothenoylcysteine Decarboxylase | N-((R)-4-Phosphopantothenoyl)-L-cysteine + proton -> Carbon dioxide + Pantetheine 4-phosphate | cytosol | 4.1.1.36 | 1069626.3.1118.peg | -
PTPAT: Phosphopantetheine Adenylyltransferase (Ec 2.7.7.3) | ATP + proton + Pantetheine 4-phosphate -> Dephospho-CoA + Diphosphate | cytosol | - | 1069626.3.1826_15.peg | -
DPCOAK: Dephospho Coenzyme A Kinase | ATP + Dephospho-CoA -> ADP + Coenzyme A + proton | cytosol | 2.7.1.24 | 1069626.3.909_12.peg | -
r0578: ATP:Pantothenate 4-Phosphotransferase | ATP + pantetheine <-> ADP + proton + Pantetheine 4-phosphate | cytosol | 2.7.1.33 | 1069626.3.776_7.peg | -
r0671: (R)-4-Phosphopantothenate:L-Cysteine Ligase Ec:6.3.2.5 | D-4-Phosphopantothenate + CTP + L-cysteine -> N-((R)-4-Phosphopantothenoyl)-L-cysteine + CMP + proton + Diphosphate | cytosol | 6.3.2.5 | 1069626.3.1117.peg | -